One subsystem of No description (dengxiao01/model_contorl), a genome-scale metabolic model of Caulobacter vibrioides NA1000: 8 reactions and 7 genes.
The model file names no subsystems; reactions are grouped by the subsystem or pathway that their identifiers have in BiGG, VMH, KEGG or MetaCyc, so a group may be only a fragment of its pathway.

1. mnxr152871, EC 3.5.4.2
   adenine + H(+) + H2O <-> NH4(+) + hypoxanthine  (generic compartment 1)
   Genes: CCNA_03284

2. mnxr94854, EC 3.5.1.-
   (Z)-3-aminoacrylate + H(+) + H2O <-> 3-oxopropanoate + NH4(+)  (generic compartment 1)
   Genes: rutD;CCNA_02887

3. mnxr188537, EC 2.3.1.193, 2.7.7.4, 3.1.3.2, 3.6.1.15, 3.6.1.3, 3.6.1.5, 3.6.4.13, 3.6.5.1, 3.6.5.2, 3.6.5.3, 3.6.5.4, 3.6.5.5, 3.6.5.6, 3.6.5.n1
   GDP + H(+) + phosphate <-> GTP + H2O  (generic compartment 1)
   Genes: lepA;CCNA_01086

4. mnxr188980, EC 2.4.2.10, 2.4.2.9
   5-phospho-alpha-D-ribose 1-diphosphate + uracil <-> UMP + diphosphate  (generic compartment 1)
   Genes: upp;CCNA_02351

5. mnxr190870, EC 2.7.4.14, 2.7.4.25
   CDP + ADP <-> CMP + ATP  (generic compartment 1)
   Genes: cmk;CCNA_03703

6. mnxr95450, EC 2.7.4.10, 2.7.4.3, 2.7.4.4, 2.7.4.8
   ATP + AMP <-> 2 ADP  (generic compartment 1)
   Genes: adk;CCNA_01327

7. mnxr97053, EC 2.7.4.13, 2.7.4.14, 2.7.4.25
   dCMP + ATP <-> ADP + dCDP  (generic compartment 1)
   Genes: cmk;CCNA_03703

8. mnxr97822, EC 3.6.1.-, 3.6.1.19, 3.6.1.23, 3.6.1.8, 3.6.1.9
   diphosphate + H(+) + dUMP <-> dUTP + H2O  (generic compartment 1)
   Genes: dut;CCNA_03828

Subsystem: Nucleotide Salvage Pathway